purine deoxyribonucleosides salvage in an organism or community that the file does not name
Subsystem of BU (cumbof/muODE), a genome-scale metabolic model of an organism or community that the file does not name. It holds 4 reactions and 3 genes.

1. ATP:dAMP phosphotransferase (rxn01127_c0), EC 2.7.4.3
   H+ + ATP + dAMP <=> ADP + dADP  (cytosol)
   Genes: CP102263_1_1696

2. ATP:(d)GMP phosphotransferase (rxn01509_c0), EC 2.7.4.8
   H+ + ATP + dGMP <=> ADP + dGDP  (cytosol)
   Genes: CP102263_1_3664

3. ATP:deoxynucleoside 5'-phosphotransferase (rxn04044_c0), EC 2.7.1.145, 2.7.1.21
   ATP + Deoxynucleoside <=> ADP + Deoxynucleoside 5'-phosphate  (cytosol)
   Genes: CP102263_1_1406

4. ATP:deoxynucleoside-phosphate phosphotransferase (rxn06630_c0), EC 2.7.4.25, 2.7.4.14, 2.7.4.13
   ATP + Deoxynucleoside phosphate <=> ADP + Deoxynucleoside diphosphate  (cytosol)